SRR9205634.asm1 (Gibbons-Lab/2021_microbiome_course_data): Transport, Outer Membrane Porin
Organism: an organism or community that the file does not name
69 reactions and 2 genes.
The model file names no subsystems; reactions are grouped by the subsystem or pathway that their identifiers have in BiGG, VMH, KEGG or MetaCyc, so a group may be only a fragment of its pathway.

1. D Glycerate 2 phosphate transport via diffusion extracellular to periplasm (2PGtex)
   D-Glycerate 2-phosphate [extracellular space] <-> D-Glycerate 2-phosphate [periplasm]

2. 3AMP transport via diffusion (extracellular to periplasm) (3AMPtex)
   3 AMP [extracellular space] <-> 3 AMP [periplasm]

3. 3CMP transport via diffusion (extracellular to periplasm) (3CMPtex)
   3 CMP [extracellular space] <-> 3 CMP [periplasm]

4. 3GMP transport via diffusion (extracellular to periplasm) (3GMPtex)
   Guanosine 3 phosphate [extracellular space] <-> Guanosine 3 phosphate [periplasm]

5. LalaDgluMdap (tripeptide) transport via diffusion (extracellular to periplasm) (3PEPTtex)
   L-alanine-D-glutamate-meso-2,6-diaminoheptanedioate [extracellular space] <-> L-alanine-D-glutamate-meso-2,6-diaminoheptanedioate [periplasm]

6. 3 Phospho D glycerate transport via diffusion extracellular to periplasm (3PGtex)
   3-Phospho-D-glycerate [extracellular space] <-> 3-Phospho-D-glycerate [periplasm]

7. 3UMP transport via diffusion (extracellular to periplasm) (3UMPtex)
   3 UMP [extracellular space] <-> 3 UMP [periplasm]

8. N-Acetyl-D-glucosamine transport via diffusion (extracellular to periplasm) (ACGAtex)
   N-Acetyl-D-glucosamine [extracellular space] <-> N-Acetyl-D-glucosamine [periplasm]

9. N-acetylmuramate transport via diffusion (extracellular to periplasm) (ACMUMtex)
   N-Acetylmuramate [extracellular space] -> N-Acetylmuramate [periplasm]

10. L-alanine transport via diffusion (extracellular to periplasm) (ALAtex)
   L-Alanine [extracellular space] <-> L-Alanine [periplasm]

11. GlcNAc-anhMurNAc transport via diffusion (extracellular to periplasm) (ANHGMtex)
   N-Acetyl-D-glucosamine(anhydrous)N-Acetylmuramic acid [extracellular space] <-> N-Acetyl-D-glucosamine(anhydrous)N-Acetylmuramic acid [periplasm]

12. L-asparagine transport via diffusion (extracellular to periplasm) (ASNtex)
   L-Asparagine [extracellular space] <-> L-Asparagine [periplasm]

13. Cadmium (Cd+2) transport via diffusion (extracellular to periplasm) (CD2tex)
   Cadmium [extracellular space] <-> Cadmium [periplasm]

14. Choline transport via diffusion (extracellular to periplasm) (CHLtex)
   Choline [extracellular space] <-> Choline [periplasm]

15. Cellobiose transport transport via diffusion extracellular to periplasm (CLBtex)
   Cellobiose [extracellular space] <-> Cellobiose [periplasm]

16. Chloramphenicol transport via diffusion (extracellular to periplasm) (CMtex)
   Chloramphenicol [extracellular space] <-> Chloramphenicol [periplasm]

17. CO2 transport via diffusion (extracellular to periplasm) (CO2tex)
   CO2 [extracellular space] <-> CO2 [periplasm]
   Genes: none (spontaneous)

18. Decanoate transport via diffusion (extracellular to periplasm) (DCAtex)
   Decanoate (n-C10:0) [extracellular space] <-> Decanoate (n-C10:0) [periplasm]

19. Deoxyguanosine transport via diffusion (extracellular to periplasm) (DGSNtex)
   Deoxyguanosine [extracellular space] <-> Deoxyguanosine [periplasm]

20. Deoxyinosine transport via diffusion (extracellular to periplasm) (DINStex)
   Deoxyinosine [extracellular space] <-> Deoxyinosine [periplasm]

21. Doxorubicin transport via diffusion (extracellular to periplasm) (DOXRBCNtex)
   Doxorubicin [extracellular space] <-> Doxorubicin [periplasm]

22. Fructose 6-phosphate transport via diffusion (extracellular to periplasm) (F6Ptex)
   D-Fructose 6-phosphate [extracellular space] <-> D-Fructose 6-phosphate [periplasm]

23. Iron (II) transport via diffusion (extracellular to periplasm) (FE2tex)
   Fe2+ [extracellular space] <-> Fe2+ [periplasm]
   Genes: k141_24_44

24. D-fructose transport via diffusion (extracellular to periplasm) (FRUtex)
   D-Fructose [extracellular space] <-> D-Fructose [periplasm]

25. Fusidic acid transport via diffusion (extracellular to periplasm) (FUSAtex)
   Fusidic acid [extracellular space] <-> Fusidic acid [periplasm]

26. Glucose 6-phosphate transport via diffusion (extracellular to periplasm) (G6Ptex)
   D-Glucose 6-phosphate [extracellular space] <-> D-Glucose 6-phosphate [periplasm]

27. Beta D-galactose transport via diffusion (extracellular to periplasm) (GALBDtex)
   Beta D-Galactose [extracellular space] <-> Beta D-Galactose [periplasm]

28. D-galactose transport via diffusion (extracellular to periplasm) (GALtex)
   D-Galactose [extracellular space] <-> D-Galactose [periplasm]

29. D-glucosamine 6-phosphate transport via diffusion (extracellular to periplasm) (GAMAN6Ptex)
   D-Glucosamine 6-phosphate [extracellular space] <-> D-Glucosamine 6-phosphate [periplasm]

30. D-glucuronat transport via diffusion (extracellular to periplasm) (GLCURtex)
   D-Glucuronate [extracellular space] <-> D-Glucuronate [periplasm]

31. L-glutamine transport via diffusion (extracellular to periplasm) (GLNtex)
   L-Glutamine [extracellular space] <-> L-Glutamine [periplasm]

32. Glycine betaine transport via diffusion (extracellular to periplasm) (GLYBtex)
   Glycine betaine [extracellular space] <-> Glycine betaine [periplasm]

33. Hydrogen peroxide transport via diffusion (external) (H2O2tex)
   Hydrogen peroxide [extracellular space] <-> Hydrogen peroxide [periplasm]
   Genes: none (spontaneous)

34. H2O transport via diffusion (extracellular to periplasm) (H2Otex)
   H2O [extracellular space] <-> H2O [periplasm]
   Genes: none (spontaneous)

35. Hexanoate transport via diffusion (extracellular to periplasm) (HXAtex)
   Hexanoate (n-C6:0) [extracellular space] <-> Hexanoate (n-C6:0) [periplasm]

36. L-isoleucine transport via diffusion (extracellular to periplasm) (ILEtex)
   L-Isoleucine [extracellular space] <-> L-Isoleucine [periplasm]

37. Indole transport via diffusion (extracellular to periplasm) (INDOLEtex)
   Indole [extracellular space] <-> Indole [periplasm]

38. L-alanyl-L-glutamate transport via diffusion (extracellular to periplasm) (LALALGLUtex)
   L-alanine-L-glutamate [extracellular space] <-> L-alanine-L-glutamate [periplasm]

39. L-lysine transport via diffusion (extracellular to periplasm) (LYStex)
   L-Lysine [extracellular space] <-> L-Lysine [periplasm]

40. L-Lyxose transport via diffusion (extracellular to periplasm) (LYXtex)
   L-Lyxose [extracellular space] <-> L-Lyxose [periplasm]

41. Mannose 6-phosphate transport via diffusion (extracellular to periplasm) (MAN6Ptex)
   D-Mannose 6-phosphate [extracellular space] <-> D-Mannose 6-phosphate [periplasm]

42. Methanol transport via diffusion (extracellular to periplasm) (MEOHtex)
   Methanol [extracellular space] <-> Methanol [periplasm]
   Genes: none (spontaneous)

43. L-methionine transport via diffusion (extracellular to periplasm) (METtex)
   L-Methionine [extracellular space] <-> L-Methionine [periplasm]

44. Magnesium (Mg+2) transport via diffusion (extracellular to periplasm) (MG2tex)
   Magnesium [extracellular space] <-> Magnesium [periplasm]

45. Mannitol transport via diffusion (extracellular to periplasm) (MNLtex)
   D-Mannitol [extracellular space] <-> D-Mannitol [periplasm]

46. Nitrious oxide transport via diffusion (extracellular to periplasm) (N2Otex)
   Nitrous oxide [extracellular space] <-> Nitrous oxide [periplasm]

47. Ammonia transport via diffusion (extracellular to periplasm) (NH4tex)
   Ammonium [extracellular space] <-> Ammonium [periplasm]
   Genes: none (spontaneous)

48. Oxygen transport via diffusion (extracellular to periplasm) (O2tex)
   O2 [extracellular space] <-> O2 [periplasm]
   Genes: none (spontaneous)

49. Octanoate transport via diffusion (extracellular to periplasm) (OCTAtex)
   Octanoate (n-C8:0) [extracellular space] <-> Octanoate (n-C8:0) [periplasm]

50. Phenethylacetaldehyde transport via diffusion (extracellular to periplasm) (PACALDtex)
   Phenylacetaldehyde [extracellular space] <-> Phenylacetaldehyde [periplasm]

51. Phenethylamine transport via diffusion (extracellular to periplasm) (PEAMNtex)
   Phenethylamine [extracellular space] <-> Phenethylamine [periplasm]

52. Phosphoenolpyruvate transport via diffusion extracellular to periplasm (PEPtex)
   Phosphoenolpyruvate [extracellular space] <-> Phosphoenolpyruvate [periplasm]

53. Phosphate transport via diffusion (extracellular to periplasm) (PItex)
   Phosphate [extracellular space] <-> Phosphate [periplasm]

54. Phosphonate transport via diffusion (extracellular to periplasm) (PPTtex)
   Phosphonate [extracellular space] <-> Phosphonate [periplasm]

55. L-Prolinylglycine transport via diffusion (extracellular to periplasm) (PROGLYtex)
   L-Prolinylglycine [extracellular space] <-> L-Prolinylglycine [periplasm]

56. Phospho-L-serine transport via diffusion (extracellular to periplasm) (PSERtex)
   O-Phospho-L-serine [extracellular space] <-> O-Phospho-L-serine [periplasm]

57. Putrescine transport via diffusion (extracellular to periplasm) (PTRCtex)
   Putrescine [extracellular space] <-> Putrescine [periplasm]

58. L-rhamnose transport via diffusion (extracellular to periplasm) (RMNtex)
   L-Rhamnose [extracellular space] <-> L-Rhamnose [periplasm]

59. Sulfite transport via diffusion (extracellular to periplasm) (SO3tex)
   Sulfite [extracellular space] <-> Sulfite [periplasm]

60. Sulfate transport via diffusion (extracellular to periplasm) (SO4tex)
   Sulfate [extracellular space] <-> Sulfate [periplasm]
   Genes: k141_28_55

61. Spermidine transport via diffusion (extracellular to periplasm) (SPMDtex)
   Spermidine [extracellular space] <-> Spermidine [periplasm]

62. Tetrathionate transport via diffusion extracellular to periplasm (TETtex)
   Tetrathionate [extracellular space] <-> Tetrathionate [periplasm]

63. Thymidine transport via diffusion (extracellular to periplasm) (THMDtex)
   Thymidine [extracellular space] <-> Thymidine [periplasm]

64. Phospho-L-threonine transport via diffusion (extracellular to periplasm) (THRPtex)
   L-Threonine O-3-phosphate [extracellular space] <-> L-Threonine O-3-phosphate [periplasm]

65. Tetracycline transport via diffusion (extracellular to periplasm) (TTRCYCtex)
   Tetracycline [extracellular space] <-> Tetracycline [periplasm]

66. UDPglucose transport via diffusion (extracellular to periplasm) (UDPGtex)
   UDPglucose [extracellular space] <-> UDPglucose [periplasm]

67. L-valine transport via diffusion (extracellular to periplasm) (VALtex)
   L-Valine [extracellular space] <-> L-Valine [periplasm]

68. Xanthosine transport via diffusion (extracellular to periplasm) (XTSNtex)
   Xanthosine [extracellular space] <-> Xanthosine [periplasm]

69. D-xylose transport via diffusion (extracellular to periplasm) (XYLtex)
   D-Xylose [extracellular space] <-> D-Xylose [periplasm]

Genes: k141_24_44, k141_28_55